Reactions with no subsystem in an organism or community that the file does not name (part 12 of 16)
Subsystem of gmx (ericamanga/SoybeanSeedModel), a genome-scale metabolic model of an organism or community that the file does not name. It holds 2664 reactions and 6118 genes.

1819. ISOCHORSYN-RXN (ISOCHORSYN_RXN_c)
   chorismate <=> isochorismate  (cytosol)
   Genes: GLYMA.03G070600 or GLYMA.01G104100

1820. ISOCIT-CLEAV-RXN (ISOCIT_CLEAV_RXN_x)
   THREO-DS-ISO-CITRATE_x => Glyoxalate + Succinate  (peroxisome)
   Genes: GLYMA.05G074000 or GLYMA.06G303200 or GLYMA.12G100500

1821. ISOCITDEH-RXN (ISOCITDEH_RXN_x)
   NADP+ + THREO-DS-ISO-CITRATE_x => 2-KETOGLUTARATE_x + CARBON-DIOXIDE_x + NADPH  (peroxisome)
   Genes: GLYMA.02G241200 or GLYMA.08G160500 or GLYMA.05G005300 or GLYMA.15G266700 or GLYMA.19G005100 or GLYMA.14G211000

1822. ISOPIPERITENOL-DEHYDROGENASE-RXN (ISOPIPERITENOL_DEHYDROGENASE_RXN_c)
   NAD + (-)-trans-isopiperitenol => H+ + NADH + (-)-isopiperitenone  (cytosol)
   Genes: GLYMA.04G174600 or GLYMA.06G190100 or GLYMA.04G003400 or GLYMA.04G003300

1823. KDPGALDOL-RXN (KDPGALDOL_RXN_c)
   2-dehydro-3-deoxy-D-gluconate 6-phosphate => pyruvate + D-glyceraldehyde 3-phosphate  (cytosol)
   Genes: GLYMA.02G173800 or GLYMA.18G256300 or GLYMA.09G240200

1824. 3-ketolactose hydrolase (KETOLACTOSE_RXN_c)
   H2O + 3'-ketolactose => beta;-D-glucose + 3-keto-beta;-D-galactose  (cytosol)
   Genes: GLYMA.08G002500 or GLYMA.06G157300 or GLYMA.05G194900 or GLYMA.04G208400

1825. L-ARABINOKINASE-RXN (L_ARABINOKINASE_RXN_c)
   ATP + L-ARABINOSE_c => H+ + ADP + beta;-L-arabinose 1-phosphate  (cytosol)
   Genes: GLYMA.14G138300 or GLYMA.17G194400

1826. RXN-7401 (RXN_7401_c)
   H+ + UTP + beta;-L-arabinose 1-phosphate => diphosphate + UDP-beta;-L-arabinopyranose  (cytosol)
   Genes: GLYMA.06G118100 or GLYMA.04G245100

1827. RXN-11552 (RXN_11552_c)
   UDP-beta;-L-arabinofuranose <=> UDP-beta;-L-arabinopyranose  (cytosol)
   Genes: GLYMA.09G252600 or GLYMA.13G053000 or GLYMA.18G272200 or GLYMA.04G159700 or GLYMA.08G249900 or GLYMA.06G205600 or GLYMA.19G033800 or GLYMA.02G120900 or GLYMA.18G240100 or GLYMA.01G063000

1828. UDP-ARABINOSE-4-EPIMERASE-RXN (UDP_ARABINOSE_4_EPIMERASE_RXN_c)
   UDP-beta;-L-arabinopyranose <=> UDP-alpha;-D-xylose  (cytosol)
   Genes: GLYMA.09G030300 or GLYMA.05G170300 or GLYMA.15G136000 or GLYMA.08G128500 or GLYMA.05G204700 or GLYMA.08G011800 or GLYMA.05G088200

1829. RXN_9104_c
   UDP-alpha;-D-xylose => H+ + UDP + XYLAN  (cytosol)
   Genes: GLYMA.12G017600 or GLYMA.04G082100 or GLYMA.14G029200 or GLYMA.09G119000 or GLYMA.19G214100 or GLYMA.03G217500 or GLYMA.11G010400 or GLYMA.01G232500 or GLYMA.02G286100 or GLYMA.06G083800 or GLYMA.06G091200 or GLYMA.09G208200 or GLYMA.01G014000 or GLYMA.10G050100 or GLYMA.16G095800 or GLYMA.07G019600 or GLYMA.13G137600 or GLYMA.04G089300 or GLYMA.11G053000 or GLYMA.03G178300 or GLYMA.01G189200 or GLYMA.05G096600 or GLYMA.17G168400 or GLYMA.19G179100 or GLYMA.U001300

1830. RXN0_5001_c
   H2O + XYLAN => a D-xylopyranose  (cytosol)
   Genes: GLYMA.01G081300 or GLYMA.10G274700 or GLYMA.08G262800

1831. D-XYLOSE-1-DEHYDROGENASE-NADP+-RXN (D_XYLOSE_1_DEHYDROGENASE_NADP_RXN_c)
   NADP+ + a D-xylopyranose <=> H+ + NADPH + D-xylonolactone  (cytosol)
   Genes: GLYMA.09G159400 or GLYMA.02G076500

1832. RXN-14503 (RXN_14503_c)
   aldehydo-D-xylose <=> a D-xylopyranose  (cytosol)

1833. NADPH-dependent D-xylose reductase (RXN_8773_c)
   NADP+ + xylitol <=> H+ + NADPH + a D-xylopyranose  (cytosol)

1834. XYLISOM-RXN (XYLISOM_RXN_c)
   a D-xylopyranose => D-xylulose  (cytosol)
   Genes: GLYMA.17G066200

1835. L-ASPARTATE-OXID-RXN (L_ASPARTATE_OXID_RXN_p)
   L-ASPARTATE_p + oxygen => H+ + hydrogen peroxide + alpha;-iminosuccinate  (plastid)
   Genes: GLYMA.05G007600

1836. L-IDITOL-2-DEHYDROGENASE-RXN (L_IDITOL_2_DEHYDROGENASE_RXN_c)
   NAD + L-iditol => H+ + NADH + keto-L-sorbose  (cytosol)
   Genes: GLYMA.09G148100 or GLYMA.16G199200

1837. L_XYLULOSE_REDUCTASE_RXN_c
   NADP+ + xylitol <=> H+ + NADPH + L-XYLULOSE_c  (cytosol)

1838. L_ARABINITOL_4_DEHYDROGENASE_RXN_c
   NAD + L-arabitol <=> H+ + NADH + L-XYLULOSE_c  (cytosol)

1839. LACTALDEHYDE-OXI-RXN (LACTALDEHYDE_OXI_RXN_c)
   NAD + H2O + (R)-lactaldehyde => 2 H+ + NADH + (R)-lactate  (cytosol)

1840. LEGHEMOGLOBIN-REDUCTASE-RXN (LEGHEMOGLOBIN_REDUCTASE_RXN_NADP_c)
   NADPH + 2 ferrileghemoglobin => H+ + NADP+ + 2 ferroleghemoglobin  (cytosol)
   Genes: GLYMA.17G037900 or GLYMA.07G232900

1841. LEGHEMOGLOBIN-REDUCTASE-RXN (LEGHEMOGLOBIN_REDUCTASE_RXN_NAD_c)
   NADH + 2 ferrileghemoglobin => NAD + H+ + 2 ferroleghemoglobin  (cytosol)
   Genes: GLYMA.17G037900 or GLYMA.07G232900

1842. LEUKOTRIENE-A4-HYDROLASE-RXN (LEUKOTRIENE_A4_HYDROLASE_RXN_c)
   H2O + leukotriene A4 => leukotriene B4  (cytosol)
   Genes: GLYMA.20G244100

1843. LTAA-RXN (LTAA_RXN_c)
   L-allo-threonine => Acetaldehyde + Glycine  (cytosol)
   Genes: GLYMA.03G250800 or GLYMA.20G223200 or GLYMA.10G166000

1844. Linoleate_ACT_x
   coenzyme A + ATP + Linoleate => diphosphate + AMP + linoleoyl-CoA  (peroxisome)

1845. Linoleoyl-CoA_oxi (Linoleoyl_CoA_oxi_x)
   8 NAD+ + 8 H2O + 8 coenzyme A + 7 FAD + NADPH + linoleoyl-CoA => 8 NADH + 9 acetyl-CoA + 7 FADH2 + NADP+  (peroxisome)

1846. MALTODEG-RXN (MALTODEG_RXN_c)
   maltose + maltohexaose => beta;-D-glucose + maltoheptaose  (cytosol)
   Genes: GLYMA.03G121100 or GLYMA.19G125800

1847. METHYLENETHFDEHYDROG_NADP_RXN_c
   NADP+ + METHYLENE-THF_c => NADPH + 5-10-METHENYL-THF_c  (cytosol)
   Genes: GLYMA.09G262300 or GLYMA.19G209700 or GLYMA.03G065800 or GLYMA.03G212700 or GLYMA.06G316100 or GLYMA.18G229900 or GLYMA.03G000600 or GLYMA.06G315600

1848. METHENYLTHFCYCLOHYDRO_RXN_c
   H2O + 5-10-METHENYL-THF_c => H+ + 10-FORMYL-THF_c  (cytosol)
   Genes: GLYMA.19G209700 or GLYMA.06G316100 or GLYMA.03G212700 or GLYMA.09G262300 or GLYMA.18G229900 or GLYMA.06G315600 or GLYMA.03G065800 or GLYMA.03G000600 or GLYMA.03G000600 or GLYMA.03G065800 or GLYMA.06G315600 or GLYMA.18G229900 or GLYMA.09G262300 or GLYMA.03G212700 or GLYMA.06G316100 or GLYMA.19G209700

1849. METHYLMALONYL-COA-EPIM-RXN (METHYLMALONYL_COA_EPIM_RXN_c)
   (R)-methylmalonyl-CoA <=> (S)-methylmalonyl-CoA  (cytosol)
   Genes: GLYMA.13G106600 or GLYMA.17G052700

1850. MHPCHYDROL-RXN (MHPCHYDROL_RXN_c)
   H2O + (2Z,4E)-2-hydroxy-6-oxonona-2,4-diene-1,9-dioate => H+ + succinate + (2Z)-2-hydroxypenta-2,4-dienoate  (cytosol)
   Genes: GLYMA.06G057200 or GLYMA.20G025700 or GLYMA.06G140200 or GLYMA.02G116200 or GLYMA.01G058400

1851. Myristate_ACT_x
   coenzyme A + ATP + CPD-7836_x => diphosphate + AMP + myristoyl-CoA  (peroxisome)

1852. N-CARBAMOYLSARCOSINE-AMIDASE-RXN (N_CARBAMOYLSARCOSINE_AMIDASE_RXN_c)
   2 H+ + H2O + N-carbamoylsarcosine => CO2 + ammonium + sarcosine  (cytosol)
   Genes: GLYMA.08G203700

1853. sarcosine N-methyltransferase (RXN_9679_c)
   S-adenosyl-L-methionine + sarcosine => H+ + S-adenosyl-L-homocysteine + dimethylglycine  (cytosol)
   Genes: GLYMA.04G100700 or GLYMA.20G026000 or GLYMA.17G152700 or GLYMA.06G102500 or GLYMA.02G189600 or GLYMA.05G070000 or GLYMA.07G226100 or GLYMA.14G174500 or GLYMA.02G115600 or GLYMA.13G089700 or GLYMA.01G057500

1854. dimethylglycine N-methyltransferase (RXN_9680_c)
   S-adenosyl-L-methionine + dimethylglycine => H+ + S-adenosyl-L-homocysteine + glycine betaine  (cytosol)
   Genes: GLYMA.04G100700 or GLYMA.20G026000 or GLYMA.17G152700 or GLYMA.06G102500 or GLYMA.02G189600 or GLYMA.05G070000 or GLYMA.07G226100 or GLYMA.14G174500 or GLYMA.02G115600 or GLYMA.13G089700 or GLYMA.01G057500

1855. SARCOX-RXN (SARCOX_RXN_c)
   oxygen + H2O + sarcosine => hydrogen peroxide + formaldehyde + Glycine  (cytosol)
   Genes: GLYMA.04G076300

1856. NAD-KIN-RXN (NAD_KIN_RXN_c)
   NAD + ATP => H+ + NADP+ + ADP  (cytosol)
   Genes: GLYMA.12G234000 or GLYMA.13G264900 or GLYMA.04G245800 or GLYMA.12G020100 or GLYMA.13G032400 or GLYMA.11G093600 or GLYMA.14G154600 or GLYMA.06G117300

1857. NAD-KIN-RXN (NAD_KIN_RXN_p)
   NAD+ + ATP => H+ + NADP + ADP  (plastid)
   Genes: GLYMA.12G234000 or GLYMA.13G264900 or GLYMA.04G245800 or GLYMA.12G020100 or GLYMA.13G032400 or GLYMA.11G093600 or GLYMA.14G154600 or GLYMA.06G117300

1858. NADH-KINASE-RXN (NADH_KINASE_RXN_c)
   NADH + ATP => H+ + NADPH + ADP  (cytosol)
   Genes: GLYMA.12G020100 or GLYMA.11G093600 or GLYMA.12G234000 or GLYMA.13G264900

1859. NADH-KINASE-RXN (NADH_KINASE_RXN_x)
   NADH + ATP => H+ + ADP + NADPH  (peroxisome)
   Genes: GLYMA.12G020100 or GLYMA.11G093600 or GLYMA.12G234000 or GLYMA.13G264900

1860. NADPH-DEHYDROGENASE-FLAVIN-RXN (NADPH_DEHYDROGENASE_FLAVIN_RXN_c)
   NADP+ + reduced riboflavin => 2 H+ + NADPH + riboflavin  (cytosol)
   Genes: GLYMA.18G297800

1861. NADPHoxc_tx
   NADP+ + H2O => H+ + NADPH + 0.5 oxygen  (cytosol) Closed in the default model.

1862. NADPHoxm_tx
   H2O + NADP => H+ + 0.5 OXYGEN-MOLECULE_m + NADPH  (mitochondrion) Closed in the default model.

1863. NITRIC-OXIDE-SYNTHASE-RXN (NITRIC_OXIDE_SYNTHASE_RXN_m)
   H+ + 2 L-arginine + 4 OXYGEN-MOLECULE_m + 3 NADPH => 4 H2O + 2 L-citrulline + 3 NADP + 2 NITRIC-OXIDE_m  (mitochondrion)
   Genes: GLYMA.19G133900 or GLYMA.11G101800 or GLYMA.03G132000 or GLYMA.09G224600 or GLYMA.12G012400

1864. PROTOPORGENOXI-RXN (PROTOPORGENOXI_RXN_m)
   3 OXYGEN-MOLECULE_m + ProtoporphyrinogenIX => 3 hydrogen peroxide + protoporphyrin IX  (mitochondrion)
   Genes: GLYMA.08G173600 or GLYMA.19G087600 or GLYMA.02G007200 or GLYMA.10G138600

1865. NADPHoxp_tx
   NADP + H2O => NADPH + H+ + 0.5 oxygen  (plastid) Closed in the default model.

1866. NADPHoxx_tx
   H2O + NADP+ => H+ + 0.5 oxygen + NADPH  (peroxisome) Closed in the default model.

1867. NADPYROPHOSPHAT-RXN (NADPYROPHOSPHAT_RXN_c)
   NAD + H2O => 2 H+ + Beta-nicotinamide D-ribonucleotide + AMP  (cytosol)
   Genes: GLYMA.14G004300 or GLYMA.07G204200 or GLYMA.01G206900 or GLYMA.05G247400 or GLYMA.02G130900 or GLYMA.02G118100 or GLYMA.13G171900 or GLYMA.13G232600 or GLYMA.15G080100 or GLYMA.17G005700 or GLYMA.01G090900 or GLYMA.01G206800 or GLYMA.05G063100 or GLYMA.18G076500 or GLYMA.08G055800 or GLYMA.20G062000 or GLYMA.09G014200 or GLYMA.02G131100 or GLYMA.02G300500 or GLYMA.02G244100 or GLYMA.02G118300 or GLYMA.U037000 or GLYMA.13G006700 or GLYMA.14G213400 or GLYMA.06G216700 or GLYMA.02G084600 or GLYMA.08G330100 or GLYMA.09G173400 or GLYMA.17G116600 or GLYMA.05G238100 or GLYMA.05G008300 or GLYMA.14G013500 or GLYMA.08G045200 or GLYMA.15G118900 or GLYMA.17G145100 or GLYMA.18G040900 or GLYMA.11G215700 or GLYMA.07G168600 or GLYMA.11G036300 or GLYMA.07G104200

1868. 2.7.7.1-RXN (2_7_7_1_RXN_c)
   H+ + ATP + Beta-nicotinamide D-ribonucleotide => NAD + diphosphate  (cytosol)
   Genes: GLYMA.02G300700 or GLYMA.14G013400 or GLYMA.02G300600 or GLYMA.19G097900 or GLYMA.17G150300

1869. NMNNUCLEOSID-RXN (NMNNUCLEOSID_RXN_c)
   H2O + Beta-nicotinamide D-ribonucleotide => H+ + nicotinamide + D-ribofuranose 5-phosphate  (cytosol)

1870. NICOTINAMID-RXN (NICOTINAMID_RXN_c)
   H2O + nicotinamide => ammonium + nicotinate  (cytosol)
   Genes: GLYMA.09G283200 or GLYMA.08G067600 or GLYMA.08G279200

1871. Nicotinamidase (R314_RXN_c)
   H2O + nicotinamide => H+ + ammonia + nicotinate  (cytosol)
   Genes: GLYMA.08G054300 or GLYMA.10G155400 or GLYMA.08G178700 or GLYMA.18G163700 or GLYMA.05G246300 or GLYMA.05G116700 or GLYMA.20G232900 or GLYMA.15G053800

1872. RXN-5841 (RXN_5841_c)
   H2O + Beta-nicotinamide D-ribonucleotide => phosphate + 1-(Beta-D ribofuranosyl)nicotinamide  (cytosol)

1873. nicotinamide-beta;-riboside hydrolase (RXN_8441_c)
   H2O + 1-(Beta-D ribofuranosyl)nicotinamide => H+ + D-ribofuranose + nicotinamide  (cytosol)

1874. NH4_biomass
   => NH3 + H+  (vacuole) Closed in the default model.

1875. NH4_tx
   => H+ + ammonia  (cytosol)

1876. ORNDECARBOX-RXN (ORNDECARBOX_RXN_c)
   H+ + L-ornithine => CO2 + putrescine  (cytosol)
   Genes: GLYMA.06G020300 or GLYMA.04G020200

1877. OROTPDECARB-RXN (OROTPDECARB_RXN_p)
   H+ + orotidine 5'-phosphate => CARBON-DIOXIDE_p + UMP  (plastid)
   Genes: GLYMA.20G016900 or GLYMA.17G012700 or GLYMA.13G198700 or GLYMA.15G237000 or GLYMA.11G154200 or GLYMA.20G015500

1878. UMPKI-RXN (UMPKI_RXN_p)
   ATP + UMP => ADP + UDP  (plastid)
   Genes: GLYMA.03G102700 or GLYMA.07G121000

1879. OXALATE--COA-LIGASE-RXN (OXALATE__COA_LIGASE_RXN_c)
   coenzyme A + ATP + oxalate => diphosphate + AMP + oxalyl-CoA  (cytosol)
   Genes: GLYMA.11G198300 or GLYMA.20G159300 or GLYMA.09G138100

1880. OXALYL-COA-DECARBOXYLASE-RXN (OXALYL_COA_DECARBOXYLASE_RXN_c)
   H+ + oxalyl-CoA => CO2 + formyl-CoA  (cytosol)
   Genes: GLYMA.06G253200 or GLYMA.18G188400 or GLYMA.03G085600 or GLYMA.14G207700 or GLYMA.02G238800

1881. Oleate_ACT_x
   coenzyme A + ATP + OLEATE-CPD_x => diphosphate + AMP + OLEOYL-COA_x  (peroxisome)

1882. Oleoyl-CoA_oxi (Oleoyl_CoA_oxi_x)
   8 NAD+ + 8 H2O + 8 coenzyme A + 7 FAD + OLEOYL-COA_x => 8 NADH + H+ + 9 acetyl-CoA + 7 FADH2  (peroxisome)

1883. UDP-N-acetylmuramoyl-L-alanyl-D-glutamyl-meso-2,6-diaminopimelyl-D-alanyl-D-alanine:undecaprenyl-phosphate transferase (PHOSNACMURPENTATRANS_RXN_c)
   UDP-N-acetyl-alpha;-D-muramoyl-L-alanyl-gamma;-D-glutamyl-meso-2,6-diaminopimeloyl-D-alanyl-D-alanine + di-trans,octa-cis-undecaprenyl phosphate => UMP + undecaprenyldiphospho-N-acetylmuramoyl-L-alanyl-gamma;-D-glutamyl-meso-2,6-diaminopimeloyl-D-alanyl-D-alanine  (cytosol)
   Genes: GLYMA.13G217500 or GLYMA.15G094900

1884. PHOSPHOMEVALONATE-KINASE-RXN (PHOSPHOMEVALONATE_KINASE_RXN_x)
   ATP + CPD-499_x => ADP + (R)-mevalonate diphosphate  (peroxisome)
   Genes: GLYMA.04G237000 or GLYMA.06G127200

1885. DIPHOSPHOMEVALONTE-DECARBOXYLASE-RXN (DIPHOSPHOMEVALONTE_DECARBOXYLASE_RXN_x)
   ATP + (R)-mevalonate diphosphate => ADP + CARBON-DIOXIDE_x + DELTA3-ISOPENTENYL-PP_x + Phosphate  (peroxisome)
   Genes: GLYMA.10G279800 or GLYMA.20G109900

1886. IPPISOM-RXN (IPPISOM_RXN_x)
   DELTA3-ISOPENTENYL-PP_x <=> CPD-4211_x  (peroxisome)
   Genes: GLYMA.13G072500 or GLYMA.09G250200 or GLYMA.18G242300

1887. PRAISOM-RXN (PRAISOM_RXN_p)
   N-(5-phosphoribosyl)-anthranilate <=> 1-(o-carboxyphenylamino)-1'-deoxyribulose 5'-phosphate  (plastid)
   Genes: GLYMA.18G026400 or GLYMA.11G230900

1888. IGPSYN-RXN (IGPSYN_RXN_p)
   H+ + 1-(o-carboxyphenylamino)-1'-deoxyribulose 5'-phosphate => CARBON-DIOXIDE_p + H2O + (1S,2R)-1-C-(indol-3-yl)glycerol 3-phosphate  (plastid)
   Genes: GLYMA.02G259000 or GLYMA.14G053300

1889. RXN0-2381 (RXN0_2381_p)
   (1S,2R)-1-C-(indol-3-yl)glycerol 3-phosphate => D-glyceraldehyde 3-phosphate + indole  (plastid)
   Genes: GLYMA.19G042400 or GLYMA.08G312300 or GLYMA.13G049500 or GLYMA.18G102800 or GLYMA.11G003500 or GLYMA.09G101000 or GLYMA.03G158400 or GLYMA.19G160800

1890. PROSTAGLANDIN-E-SYNTHASE-RXN (PROSTAGLANDIN_E_SYNTHASE_RXN_c)
   prostaglandin-H2 <=> prostaglandin E2  (cytosol)
   Genes: GLYMA.06G023100 or GLYMA.15G225100 or GLYMA.04G023200 or GLYMA.07G102200 or GLYMA.09G177000

1891. 1.1.1.141-RXN (1_1_1_141_RXN_c)
   NAD + prostaglandin E2 => H+ + NADH + (5Z)-(15S)-11-alpha;-hydroxy-9,15-dioxoprosta-13-enoate  (cytosol)
   Genes: GLYMA.02G133500 or GLYMA.U043300

1892. PRPPSYN-RXN (PRPPSYN_RXN_c)
   ATP + D-ribose 5-phosphate => H+ + AMP + 5-phospho-alpha;-D-ribose 1-diphosphate  (cytosol)
   Genes: GLYMA.01G026800 or GLYMA.17G153200 or GLYMA.18G107000 or GLYMA.05G070500 or GLYMA.02G038000 or GLYMA.07G122000 or GLYMA.03G100800 or GLYMA.08G309300

1893. PSEUDOURIDINE-KINASE-RXN (PSEUDOURIDINE_KINASE_RXN_c)
   ATP + pseudouridine => H+ + ADP + pseudouridine 5'-phosphate  (cytosol)
   Genes: GLYMA.20G019800

1894. RXN0-5398 (RXN0_5398_c)
   H2O + pseudouridine 5'-phosphate => uracil + D-ribofuranose 5-phosphate  (cytosol)
   Genes: GLYMA.10G220000 or GLYMA.02G202300 or GLYMA.20G171700 or GLYMA.02G233500 or GLYMA.17G075500 or GLYMA.02G233600 or GLYMA.U039500 or GLYMA.09G002700

1895. PYRNUTRANSHYDROGEN-RXN (PYRNUTRANSHYDROGEN_RXN_c)
   NAD + NADPH => NADH + NADP+  (cytosol)

1896. PYRROLINECARBREDUCT-RXN (PYRROLINECARBREDUCT_RXN_NADP_c)
   2 H+ + NADPH + (S)-1-pyrroline-5-carboxylate => NADP+ + L-proline  (cytosol)
   Genes: GLYMA.19G131500 or GLYMA.03G129100

1897. PROLINE--TRNA-LIGASE-RXN (PROLINE__TRNA_LIGASE_RXN_c)
   H+ + ATP + PRO-tRNAs_c + L-proline => diphosphate + AMP + L-prolyl-tRNApro  (cytosol)
   Genes: GLYMA.06G111200 or GLYMA.10G125700 or GLYMA.14G147200 or GLYMA.14G153800 or GLYMA.19G221400 or GLYMA.09G133200 or GLYMA.03G224500 or GLYMA.16G179800

1898. pPRO_biomass
   L-prolyl-tRNApro + Protein-polymerisation-cost_c + Protein-processing-cost_c + Protein-tranlocation-cost_c => PRO-tRNAs_c  (cytosol)

1899. PYRROLINECARBREDUCT-RXN (PYRROLINECARBREDUCT_RXN_NADP_p)
   NADPH + 2 H+ + (S)-1-pyrroline-5-carboxylate => NADP + L-Proline  (plastid)
   Genes: GLYMA.19G131500 or GLYMA.03G129100

1900. PYRROLINECARBREDUCT-RXN (PYRROLINECARBREDUCT_RXN_NAD_c)
   2 H+ + NADH + (S)-1-pyrroline-5-carboxylate => NAD + L-proline  (cytosol)
   Genes: GLYMA.19G131500 or GLYMA.03G129100

1901. PYRROLINECARBREDUCT-RXN (PYRROLINECARBREDUCT_RXN_NAD_p)
   2 H+ + NADH + (S)-1-pyrroline-5-carboxylate => NAD+ + L-Proline  (plastid)
   Genes: GLYMA.19G131500 or GLYMA.03G129100

1902. Palmitate_ACT_x
   coenzyme A + ATP + Palmitate => diphosphate + AMP + PALMITYL-COA_x  (peroxisome)

1903. Protein_Polymerisation_c
   2 H2O + 2 GTP => 2 H+ + 2 phosphate + 2 GDP + Protein-polymerisation-cost_c  (cytosol)

1904. pHIS_biomass
   L-histidyl-tRNAhis + Protein-polymerisation-cost_c + Protein-processing-cost_c + Protein-tranlocation-cost_c => HIS-tRNAs_c  (cytosol)

1905. HISTIDINE--TRNA-LIGASE-RXN (HISTIDINE__TRNA_LIGASE_RXN_c)
   H+ + ATP + L-histidine + HIS-tRNAs_c => diphosphate + AMP + L-histidyl-tRNAhis  (cytosol)
   Genes: GLYMA.02G188100 or GLYMA.03G183400 or GLYMA.05G234900 or GLYMA.10G175700 or GLYMA.08G042400

1906. pILE_biomass
   L-isoleucyl-tRNAile + Protein-polymerisation-cost_c + Protein-processing-cost_c + Protein-tranlocation-cost_c => ILE-tRNAs_c  (cytosol)

1907. ISOLEUCINE--TRNA-LIGASE-RXN (ISOLEUCINE__TRNA_LIGASE_RXN_c)
   H+ + L-Isoleucine + ATP + ILE-tRNAs_c => diphosphate + AMP + L-isoleucyl-tRNAile  (cytosol)
   Genes: GLYMA.12G020700 or GLYMA.11G094300 or GLYMA.17G026600

1908. pLYS_biomass
   L-lysyl-tRNAlys + Protein-polymerisation-cost_c + Protein-processing-cost_c + Protein-tranlocation-cost_c => LYS-tRNAs_c  (cytosol)

1909. LYSINE--TRNA-LIGASE-RXN (LYSINE__TRNA_LIGASE_RXN_c)
   H+ + L-lysine + ATP + LYS-tRNAs_c => diphosphate + AMP + L-lysyl-tRNAlys  (cytosol)
   Genes: GLYMA.20G064100 or GLYMA.17G158700 or GLYMA.11G210700 or GLYMA.10G069800 or GLYMA.17G028300 or GLYMA.07G245700 or GLYMA.03G109000

1910. pSER_biomass
   Protein-polymerisation-cost_c + Protein-processing-cost_c + Protein-tranlocation-cost_c + L-seryl-tRNAser => SER-tRNAs_c  (cytosol)

1911. SERINE--TRNA-LIGASE-RXN (SERINE__TRNA_LIGASE_RXN_c)
   H+ + ATP + L-Serine + SER-tRNAs_c => diphosphate + AMP + L-seryl-tRNAser  (cytosol)
   Genes: GLYMA.20G233300 or GLYMA.06G101300 or GLYMA.04G099400 or GLYMA.10G155000

1912. pTHR_biomass
   Protein-polymerisation-cost_c + Protein-processing-cost_c + Protein-tranlocation-cost_c + L-threonyl-tRNAthr => THR-tRNAs_c  (cytosol)

1913. THREONINE--TRNA-LIGASE-RXN (THREONINE__TRNA_LIGASE_RXN_c)
   H+ + ATP + L-Threonine + THR-tRNAs_c => diphosphate + AMP + L-threonyl-tRNAthr  (cytosol)
   Genes: GLYMA.13G024000 or GLYMA.02G032800 or GLYMA.13G023900 or GLYMA.01G032500 or GLYMA.19G191200

1914. pVAL_biomass
   Protein-polymerisation-cost_c + Protein-processing-cost_c + Protein-tranlocation-cost_c + L-valyl-tRNAval => VAL-tRNAs_c  (cytosol)

1915. VALINE--TRNA-LIGASE-RXN (VALINE__TRNA_LIGASE_RXN_c)
   H+ + L-Valine + ATP + VAL-tRNAs_c => diphosphate + AMP + L-valyl-tRNAval  (cytosol)
   Genes: GLYMA.18G051300 or GLYMA.17G187000 or GLYMA.17G186800 or GLYMA.17G186900 or GLYMA.10G239500 or GLYMA.20G155000

1916. Protein_Processing_c
   0.306 H2O + 0.306 ATP => 0.306 H+ + 0.306 phosphate + 0.306 ADP + Protein-processing-cost_c  (cytosol)

1917. Protein_Translocation_c
   1.445 H2O + 1.445 ATP => 1.445 H+ + 1.445 phosphate + 1.445 ADP + Protein-tranlocation-cost_c  (cytosol)

1918. R12-RXN (R12_RXN_c)
   hexulose 6-phosphate => beta;-D-fructofuranose 6-phosphate  (cytosol)
   Genes: GLYMA.20G157100 or GLYMA.10G237500 or GLYMA.08G083700 or GLYMA.05G129100

1919. R123-RXN (R123_RXN_c)
   H+ + H2O + N-isopropylammelide => cyanurate + isopropylamine  (cytosol)
   Genes: GLYMA.06G310300

1920. 1-octanal dehydrogenase (NAD+) (R222_RXN_c)
   NAD + H2O + octanal => 2 H+ + NADH + octanoate  (cytosol)

1921. octanoyl-CoA ligase (R223_RXN_c)
   coenzyme A + ATP + octanoate => diphosphate + AMP + octanoyl-CoA  (cytosol)

1922. RXN-12669 (RXN_12669_c)
   oxygen + octanoyl-CoA => hydrogen peroxide + trans-oct-2-enoyl-CoA  (cytosol)

1923. R267-RXN (R267_RXN_c)
   NAD + 2-hydroxy-cyclohexane-1-carbonyl-CoA => H+ + NADH + 2-ketocyclohexane-1-carbonyl-CoA  (cytosol)
   Genes: GLYMA.17G176200

1924. cyanase (R524_RXN_c)
   H+ + hydrogen carbonate + cyanate => CO2 + carbamate  (cytosol)
   Genes: GLYMA.10G005200

1925. cyanase (RXN0_5222_c)
   2 H+ + carbamate => CO2 + ammonium  (cytosol)

1926. RETICULINE-OXIDASE-RXN (RETICULINE_OXIDASE_RXN_c)
   oxygen + (S)-reticuline => H+ + hydrogen peroxide + (S)-scoulerine  (cytosol)
   Genes: GLYMA.10G177100 or GLYMA.20G213100

1927. RIBOKIN-RXN (RIBOKIN_RXN_c)
   ATP + alpha;-D-ribofuranose => H+ + ADP + alpha;-D-ribose 5-phosphate  (cytosol)
   Genes: GLYMA.15G240800 or GLYMA.13G263400 or GLYMA.13G263300 or GLYMA.03G169400 or GLYMA.13G128300 or GLYMA.10G041400

1928. RXN-14997 (RXN_14997_c)
   alpha;-D-ribose 5-phosphate <=> keto-D-ribose 5-phosphate  (cytosol)

1929. RXN-15346 (RXN_15346_c)
   beta;-D-ribose 5-phosphate <=> keto-D-ribose 5-phosphate  (cytosol)

1930. RXN-15345 (RXN_15345_c)
   alpha;-D-ribose 5-phosphate <=> beta;-D-ribose 5-phosphate  (cytosol)

1931. RNA_Processing_c
   0.4 H2O + 0.4 ATP => 0.4 H+ + 0.4 phosphate + 0.4 ADP + RNA-processing-cost_c  (cytosol)

1932. 3-dehydroquinate synthase II (RXN_10032_c)
   NAD + H2O + 2-amino-3,7-dideoxy-D-threo-hept-6-ulosonate => H+ + NADH + ammonium + 3-dehydroquinate  (cytosol)
   Genes: GLYMA.19G020800 or GLYMA.13G064100

1933. RXN-10060 (RXN_10060_c)
   NADP+ + a (R)-3-hydroxycerotoyl-[acp] => H+ + NADPH + a 3-oxo-cerotoyl-[acp]  (cytosol)

1934. 3-hydroxycerotyl-[acp] dehydrase (RXN_10061_c)
   a (R)-3-hydroxycerotoyl-[acp] => H2O + a trans-hexacos-2-enoyl-[acp]  (cytosol)

1935. trans-hexacos-2-enoyl-[acp] reductase (RXN_10062_c)
   NAD + a cerotoyl-[acp] => H+ + NADH + a trans-hexacos-2-enoyl-[acp]  (cytosol)

1936. RXN-10068 (RXN_10068_c)
   ATP + isopentenyl phosphate => ADP + DELTA3-ISOPENTENYL-PP_c  (cytosol)
   Genes: GLYMA.20G046800 or GLYMA.02G112200

1937. FPPSYN-RXN (FPPSYN_RXN_c)
   DELTA3-ISOPENTENYL-PP_c + geranyl diphosphate => (2E,6E)-farnesyl diphosphate + diphosphate  (cytosol)
   Genes: GLYMA.09G015600 or GLYMA.20G047100 or GLYMA.04G177500 or GLYMA.15G121400 or GLYMA.11G197200

1938. GPPSYN-RXN (GPPSYN_RXN_c)
   CPD-4211_c + DELTA3-ISOPENTENYL-PP_c => diphosphate + geranyl diphosphate  (cytosol)
   Genes: GLYMA.11G151600 or GLYMA.09G015600 or GLYMA.02G171800 or GLYMA.05G100400 or GLYMA.17G166000 or GLYMA.20G047100 or GLYMA.04G177500 or GLYMA.15G121400 or GLYMA.11G197200

1939. RXN-5109 (RXN_5109_c)
   geranyl diphosphate => diphosphate + (E)-beta;-ocimene  (cytosol)
   Genes: GLYMA.12G102000 or GLYMA.06G302200

1940. RXN-5121 (RXN_5121_c)
   geranyl diphosphate => diphosphate + tricyclene  (cytosol)
   Genes: GLYMA.12G102000 or GLYMA.06G302200

1941. RXN-8618 (RXN_8618_c)
   H2O + geranyl diphosphate => diphosphate + geraniol  (cytosol)
   Genes: GLYMA.12G197400 or GLYMA.13G304500 or GLYMA.12G197500

1942. GERANIOL-DEHYDROGENASE-RXN (GERANIOL_DEHYDROGENASE_RXN_c)
   NADP+ + geraniol => H+ + NADPH + geranial  (cytosol)
   Genes: GLYMA.13G255300 or GLYMA.15G059500

1943. RXN-9193 (RXN_9193_c)
   geranial <=> neral  (cytosol)

1944. RXN-12307 (RXN_12307_c)
   ATP + geraniol => H+ + ADP + geranyl monophosphate  (cytosol)
   Genes: GLYMA.18G059900

1945. RXN-8197 (RXN_8197_c)
   H+ + NADPH + oxygen + geraniol => NADP+ + H2O + (6E)-8-hydroxygeraniol  (cytosol)
   Genes: GLYMA.18G223200 or GLYMA.09G076700 or GLYMA.13G265300 or GLYMA.20G148000 or GLYMA.20G147900 or GLYMA.12G160900 or GLYMA.10G200800 or GLYMA.11G108300 or GLYMA.U000100 or GLYMA.18G223000 or GLYMA.10G203500 or GLYMA.18G222900 or GLYMA.09G282300 or GLYMA.03G021200 or GLYMA.07G083000 or GLYMA.20G189600 or GLYMA.18G223100 or GLYMA.09G267300

1946. TRANS-OCTAPRENYLTRANSTRANSFERASE-RXN (TRANS_OCTAPRENYLTRANSTRANSFERASE_RXN_c)
   7 DELTA3-ISOPENTENYL-PP_c + geranyl diphosphate => 7 diphosphate + all-trans-nonaprenyl diphosphate  (cytosol)
   Genes: GLYMA.15G243100 or GLYMA.13G262200

1947. IPPISOM-RXN (IPPISOM_RXN_c)
   DELTA3-ISOPENTENYL-PP_c <=> CPD-4211_c  (cytosol)
   Genes: GLYMA.13G072500 or GLYMA.09G250200 or GLYMA.18G242300

1948. 4.2.3.27-RXN (4_2_3_27_RXN_c)
   CPD-4211_c => diphosphate + isoprene  (cytosol)
   Genes: GLYMA.12G101700 or GLYMA.10G297200 or GLYMA.13G304700 or GLYMA.20G248300 or GLYMA.13G304600 or GLYMA.20G074400 or GLYMA.09G122500 or GLYMA.13G304800

1949. RXN-4303 (RXN_4303_c)
   H+ + ATP + CPD-4211_c => diphosphate + N6-(delta;2-isopentenyl)-adenosine 5'-triphosphate  (cytosol)
   Genes: GLYMA.17G017400 or GLYMA.03G151800 or GLYMA.08G364900 or GLYMA.15G103800 or GLYMA.02G148600 or GLYMA.10G273500 or GLYMA.07G256700 or GLYMA.19G154400 or GLYMA.10G025300 or GLYMA.20G116500 or GLYMA.18G297300 or GLYMA.17G045700 or GLYMA.13G209100

1950. RXN-4305 (RXN_4305_c)
   ADP + CPD-4211_c => diphosphate + N6-(delta;2-isopentenyl)-adenosine 5'-diphosphate  (cytosol)
   Genes: GLYMA.17G017400 or GLYMA.03G151800 or GLYMA.08G364900 or GLYMA.15G103800 or GLYMA.02G148600 or GLYMA.10G273500 or GLYMA.07G256700 or GLYMA.19G154400 or GLYMA.10G025300 or GLYMA.20G116500 or GLYMA.18G297300 or GLYMA.17G045700 or GLYMA.13G209100

1951. RXN-4307 (RXN_4307_c)
   AMP + CPD-4211_c => diphosphate + N6-(delta;2-isopentenyl)-adenosine 5'-monophosphate  (cytosol)
   Genes: GLYMA.17G045700 or GLYMA.13G209100 or GLYMA.10G025300 or GLYMA.19G154400 or GLYMA.03G151800 or GLYMA.15G103800 or GLYMA.08G364900 or GLYMA.10G273500 or GLYMA.18G297300 or GLYMA.20G116500 or GLYMA.02G148600 or GLYMA.07G256700 or GLYMA.17G017400

1952. N6-(delta;2-isopentenyl)-adenosine 5'-monophosphate phosphoribohydrolase (RXN_4313_c)
   H2O + N6-(delta;2-isopentenyl)-adenosine 5'-monophosphate => D-ribofuranose 5-phosphate + N6-dimethylallyladenine  (cytosol)
   Genes: GLYMA.14G099500 or GLYMA.10G089000 or GLYMA.04G052600 or GLYMA.12G076700 or GLYMA.16G109500 or GLYMA.17G227200 or GLYMA.03G200800 or GLYMA.13G140900 or GLYMA.19G182100 or GLYMA.13G324700 or GLYMA.02G198300 or GLYMA.10G078500 or GLYMA.19G198400 or GLYMA.11G145100 or GLYMA.09G229100 or GLYMA.06G025200 or GLYMA.14G097200 or GLYMA.14G218100 or GLYMA.04G025100 or GLYMA.10G053800 or GLYMA.12G174900 or GLYMA.17G257200 or GLYMA.03G181300 or GLYMA.06G053000

1953. RXN-4621 (RXN_4621_c)
   H+ + H2O + FAD + N6-dimethylallyladenine => 3-methyl-2-butenal + adenine + FADH2  (cytosol)
   Genes: GLYMA.15G170300 or GLYMA.13G104600 or GLYMA.09G063700 or GLYMA.09G063900 or GLYMA.19G135100 or GLYMA.03G133300 or GLYMA.17G054600 or GLYMA.09G063500 or GLYMA.17G054500 or GLYMA.13G104700

1954. RXN-7225 (RXN_7225_c)
   CPD-4211_c + dalbergioidin => diphosphate + kievitone  (cytosol)

1955. RXN-7226 (RXN_7226_c)
   CPD-4211_c + 2'-hydroxygenistein => diphosphate + 2,3-dehydrokievitone  (cytosol)

1956. RXN-7227 (RXN_7227_c)
   H+ + NADPH + 2,3-dehydrokievitone => NADP+ + kievitone  (cytosol)

1957. RXN-11486 (RXN_11486_c)
   geranylgeranyl diphosphate + 5 DELTA3-ISOPENTENYL-PP_c => 5 diphosphate + all-trans-nonaprenyl diphosphate  (cytosol)
   Genes: GLYMA.17G166000 or GLYMA.02G171800 or GLYMA.05G100400 or GLYMA.11G151600 or GLYMA.13G262200 or GLYMA.15G243100

1958. RXN-8813 (RXN_8813_c)
   geranylgeranyl diphosphate + DELTA3-ISOPENTENYL-PP_c => diphosphate + geranylfarnesyl diphosphate  (cytosol)
   Genes: GLYMA.13G262200 or GLYMA.15G243100

1959. RXN-10464 (RXN_10464_c)
   oxygen + H2O + norspermine => hydrogen peroxide + 3-aminopropanal + norspermidine  (cytosol)
   Genes: GLYMA.02G018800 or GLYMA.10G090700 or GLYMA.09G227500 or GLYMA.15G276500

1960. RXN-10625 (RXN_10625_c)
   3 NADP+ + phytyl diphosphate => 3 H+ + 3 NADPH + geranylgeranyl diphosphate  (cytosol)
   Genes: GLYMA.02G273800 or GLYMA.17G100700 or GLYMA.05G026200

1961. phytoene synthase (2_5_1_32_RXN_c)
   2 geranylgeranyl diphosphate => diphosphate + prephytoene diphosphate  (cytosol)
   Genes: GLYMA.18G000600 or GLYMA.02G283400 or GLYMA.11G256400 or GLYMA.14G209700 or GLYMA.02G240200 or GLYMA.08G306200 or GLYMA.18G111900 or GLYMA.18G121500 or GLYMA.14G031200

1962. phytoene synthase (RXNARA_8002_c)
   prephytoene diphosphate => diphosphate + 15-cis-phytoene  (cytosol)
   Genes: GLYMA.18G000600 or GLYMA.02G283400 or GLYMA.11G256400 or GLYMA.14G209700 or GLYMA.02G240200 or GLYMA.08G306200 or GLYMA.18G111900 or GLYMA.18G121500 or GLYMA.14G031200

1963. RXN-11355 (RXN_11355_c)
   15-cis-phytoene + 2 a plastoquinone => 9,15,9'-tri-cis-zeta;-carotene + 2 a plastoquinol  (cytosol)
   Genes: GLYMA.11G253000 or GLYMA.18G003900 or GLYMA.05G120300

1964. RXN-11354 (RXN_11354_c)
   9,15,9'-tri-cis-zeta;-carotene => 9,9'-di-cis-zeta;-carotene  (cytosol)
   Genes: GLYMA.11G252500 or GLYMA.18G004400

1965. 15-cis-phytoene desaturase (RXN_12243_c)
   15-cis-phytoene + a plastoquinone => a plastoquinol + 15,9'-di-cis-phytofluene  (cytosol)
   Genes: GLYMA.11G253000 or GLYMA.18G003900 or GLYMA.05G120300

1966. 15-cis-phytoene desaturase (RXN_12244_c)
   a plastoquinone + 15,9'-di-cis-phytofluene => 9,15,9'-tri-cis-zeta;-carotene + a plastoquinol  (cytosol)
   Genes: GLYMA.11G253000 or GLYMA.18G003900 or GLYMA.05G120300

1967. 2.5.1.41-RXN (2_5_1_41_RXN_c)
   geranylgeranyl diphosphate + sn-glycerol 1-phosphate => diphosphate + 3-(O-geranylgeranyl)-sn-glycerol 1-phosphate  (cytosol)
   Genes: GLYMA.14G147300

1968. 5.5.1.13-RXN (5_5_1_13_RXN_c)
   geranylgeranyl diphosphate => (-)-ent-copalyl diphosphate  (cytosol)
   Genes: GLYMA.03G154400 or GLYMA.19G157000 or GLYMA.03G154700 or GLYMA.03G154500 or GLYMA.19G156800

1969. 4.2.3.19-RXN (4_2_3_19_RXN_c)
   (-)-ent-copalyl diphosphate => ent-kaurene + diphosphate  (cytosol)
   Genes: GLYMA.08G163900 or GLYMA.02G136000 or GLYMA.07G208900 or GLYMA.04G244200 or GLYMA.04G211100 or GLYMA.14G157400 or GLYMA.15G263300 or GLYMA.06G155000 or GLYMA.13G035600 or GLYMA.06G119100

1970. ent-kaurene 19-hydroxylase (1_14_13_78_RXN_c)
   H+ + NADPH + oxygen + ent-kaurene => NADP+ + H2O + ent-kaurenol  (cytosol)
   Genes: GLYMA.03G154900 or GLYMA.15G002200 or GLYMA.13G371400

1971. ent-kaurenol 19-dehydrogenase (RXN_5242_c)
   H+ + NADPH + oxygen + ent-kaurenol => NADP+ + 2 H2O + ent-kaurenal  (cytosol)
   Genes: GLYMA.03G154900 or GLYMA.15G002200 or GLYMA.13G371400

1972. ent-kaurenal 19-hydroxylase (RXN_7580_c)
   NADPH + oxygen + ent-kaurenal => NADP+ + H2O + ent-kaur-16-en-19-oate  (cytosol)
   Genes: GLYMA.03G154900 or GLYMA.15G002200 or GLYMA.13G371400

1973. ent-kaurenoate monooxygenase (1_14_13_79_RXN_c)
   H+ + NADPH + oxygen + ent-kaur-16-en-19-oate => NADP+ + H2O + ent-7alpha;-hydroxykaur-16-en-19-oate  (cytosol)
   Genes: GLYMA.15G135200 or GLYMA.09G029400

1974. ent-7alpha;-hydroxykaur-16-en-19-oate monooxygenase (RXN1F_160_c)
   H+ + NADPH + oxygen + ent-7alpha;-hydroxykaur-16-en-19-oate => NADP+ + 2 H2O + gibberellin A12-aldehyde  (cytosol)
   Genes: GLYMA.15G135200 or GLYMA.09G029400

1975. RXN-6545 (RXN_6545_c)
   H+ + NADPH + oxygen + gibberellin A12-aldehyde => NADP+ + H2O + gibberellin A14-aldehyde  (cytosol)
   Genes: GLYMA.07G015900

1976. GA12-aldehyde monooxygenase (RXN1F_161_c)
   NADPH + oxygen + gibberellin A12-aldehyde => NADP+ + H2O + gibberellin A12  (cytosol)
   Genes: GLYMA.15G135200 or GLYMA.09G029400

1977. RXN-11387 (RXN_11387_NADP_c)
   H+ + NADPH + oxygen + gibberellin A12 => NADP+ + H2O + 16alpha;, 17-epoxy gibberellin A12  (cytosol)
   Genes: GLYMA.18G218600 or GLYMA.11G201300 or GLYMA.03G106600 or GLYMA.18G218400

1978. RXN-11387 (RXN_11387_NAD_c)
   H+ + NADH + oxygen + gibberellin A12 => NAD + H2O + 16alpha;, 17-epoxy gibberellin A12  (cytosol)
   Genes: GLYMA.18G218600 or GLYMA.11G201300 or GLYMA.03G106600 or GLYMA.18G218400

1979. RXN-13189 (RXN_13189_c)
   2 H+ + 3 NADPH + 3 oxygen + ent-kaur-16-en-19-oate => 3 NADP+ + 4 H2O + gibberellin A12  (cytosol)
   Genes: GLYMA.15G135200 or GLYMA.09G029400

1980. RXN-13190 (RXN_13190_c)
   2 H+ + 3 NADPH + 3 oxygen + ent-kaurene => 3 NADP+ + 4 H2O + ent-kaur-16-en-19-oate  (cytosol)
   Genes: GLYMA.03G154900 or GLYMA.15G002200 or GLYMA.13G371400

1981. RXN-10629 (RXN_10629_c)
   NAD + 10-hydroxy-alpha;-humulene => H+ + NADH + zerumbone  (cytosol)
   Genes: GLYMA.03G208700

1982. RXN-10659 (RXN_10659_c)
   NADP+ + a 3R-hydroxy cis delta;9-hexadecenoyl-[acp] => H+ + NADPH + a 3-oxo-cis-delta;9-hexadecenoyl-[acp]  (cytosol)

1983. myristoyl-ACP hydrolase activity (RXN_10727_c)
   H2O + a myristoyl-[acp] => H+ + a holo-[acyl-carrier protein] + myristate  (cytosol)
   Genes: GLYMA.03G002300

1984. RXN-10745 (RXN_10745_NADP_c)
   H+ + NADPH + oxygen => NADP+ + hydrogen peroxide  (cytosol)
   Genes: GLYMA.20G029600 or GLYMA.08G018900 or GLYMA.07G130800 or GLYMA.08G005900 or GLYMA.05G198700 or GLYMA.06G162300 or GLYMA.03G236300 or GLYMA.05G212500 or GLYMA.11G020700 or GLYMA.19G233900 or GLYMA.20G236200 or GLYMA.09G073200 or GLYMA.04G203200 or GLYMA.10G152200 or GLYMA.01G222700 or GLYMA.15G182000 or GLYMA.05G021100 or GLYMA.17G078300

1985. RXN-10745 (RXN_10745_NAD_c)
   H+ + NADH + oxygen => NAD + hydrogen peroxide  (cytosol)
   Genes: GLYMA.20G029600 or GLYMA.08G018900 or GLYMA.07G130800 or GLYMA.08G005900 or GLYMA.05G198700 or GLYMA.06G162300 or GLYMA.03G236300 or GLYMA.05G212500 or GLYMA.11G020700 or GLYMA.19G233900 or GLYMA.20G236200 or GLYMA.09G073200 or GLYMA.04G203200 or GLYMA.10G152200 or GLYMA.01G222700 or GLYMA.15G182000 or GLYMA.05G021100 or GLYMA.17G078300

1986. RXN-10756 (RXN_10756_c)
   H2O + oleamide => oleate + ammonium  (cytosol)
   Genes: GLYMA.08G003100 or GLYMA.04G207800 or GLYMA.15G060700 or GLYMA.13G254200 or GLYMA.05G195500 or GLYMA.06G158000

1987. RXN-10763 (RXN_10763_c)
   H2O + adenosine diphosphate D-ribose => 2 H+ + AMP + alpha;-D-ribose-1-phosphate  (cytosol)
   Genes: GLYMA.05G054900 or GLYMA.11G176200 or GLYMA.18G065700 or GLYMA.05G054800

1988. RXN-10769 (RXN_10769_c)
   H2O + 4-methylumbelliferyl glucoside => beta;-D-glucose + 4-methylumbelliferone  (cytosol)
   Genes: GLYMA.09G178100 or GLYMA.07G100500 or GLYMA.11G132300

1989. RXN-10772 (RXN_10772_c)
   H2O + beta;-gentiobiose => 2 beta;-D-glucose  (cytosol)
   Genes: GLYMA.09G178100 or GLYMA.07G100500 or GLYMA.11G132300

1990. cellobiose beta;-glucosidase (RXN_10773_c)
   H2O + beta;-D-cellobiose => 2 beta;-D-glucose  (cytosol)
   Genes: GLYMA.09G178100 or GLYMA.07G100500 or GLYMA.11G132300

1991. RXN-10774 (RXN_10774_c)
   H2O + 5',5'''-diadenosine pentaphosphate => H+ + AMP + adenosine tetraphosphate  (cytosol)
   Genes: GLYMA.16G046400 or GLYMA.11G155900 or GLYMA.16G148600 or GLYMA.04G135000 or GLYMA.15G233700 or GLYMA.02G067500 or GLYMA.13G195300 or GLYMA.19G031200 or GLYMA.19G031500

1992. RXN-10811 (RXN_10811_c)
   coenzyme A + H2O => 2 H+ + adenosine 3',5'-bisphosphate + 4'-phosphopantetheine  (cytosol)
   Genes: GLYMA.07G204200 or GLYMA.13G171900 or GLYMA.13G232600 or GLYMA.15G080100

1993. RXN-10841 (RXN_10841_c)
   NADP+ + all-trans-retinol <=> H+ + NADPH + all-trans-retinal  (cytosol)
   Genes: GLYMA.18G019900 or GLYMA.09G166100 or GLYMA.11G237000 or GLYMA.02G078600 or GLYMA.16G216200 or GLYMA.06G126500 or GLYMA.18G244400 or GLYMA.04G237500 or GLYMA.02G193500 or GLYMA.09G248400

1994. retinal oxidase (RXN_13681_c)
   oxygen + H2O + all-trans-retinal => H+ + hydrogen peroxide + all-trans-retinoate  (cytosol)

1995. RXN-10862 (RXN_10862_c)
   H2O + ADP => H+ + phosphate + AMP  (cytosol)
   Genes: GLYMA.02G107700 or GLYMA.01G154700 or GLYMA.01G047100 or GLYMA.11G089700 or GLYMA.16G043500 or GLYMA.16G043300 or GLYMA.16G043400

1996. RXN-10953 (RXN_10953_c)
   H2O + 1D-myo-inositol 5-monophosphate => phosphate + myo-inositol  (cytosol)

1997. RXN-10954 (RXN_10954_c)
   H2O + 1D-myo-inositol 6-monophosphate => phosphate + myo-inositol  (cytosol)

1998. RXN-10967 (RXN_10967_c)
   H2O + 5',5'''-diadenosine hexaphosphate => H+ + AMP + adenosine pentaphosphate  (cytosol)
   Genes: GLYMA.16G046400 or GLYMA.11G155900 or GLYMA.16G148600 or GLYMA.04G135000 or GLYMA.15G233700 or GLYMA.02G067500 or GLYMA.13G195300 or GLYMA.19G031200 or GLYMA.19G031500